A KEGG organism pathway
Organism: Moraxella ovis (Prokaryotes > Bacteria > other Gammaproteobacteria > Moraxella) (part 2 of 2)
Projected from a reference pathway through KEGG orthologs, so not all of it need apply to this organism.

[Further reactions]
- Acetyl-CoA <=> Acetoacetyl-CoA. 2 Acetyl-CoA <=> CoA + Acetoacetyl-CoA (R00238, EC 2.3.1.16, 2.3.1.9). Catalysed by acetyl-CoA C-acetyltransferase: MOVS_03830; acetyl-CoA acyltransferase: fadA.
- 2-Phosphoglycolate <=> Glycolate. 2-Phosphoglycolate + H2O <=> Glycolate + Orthophosphate (R01334, EC 3.1.3.18). Catalysed by phosphoglycolate phosphatase: MOVS_01810.
- Glycine <=> L-Serine. 5,10-Methylenetetrahydrofolate + Glycine + H2O <=> Tetrahydrofolate + L-Serine (R00945, EC 2.1.2.1). Catalysed by glycine hydroxymethyltransferase: glyA (MOVS_01510).
- Hydroxypyruvate <=> D-Glycerate. D-Glycerate + NAD+ <=> Hydroxypyruvate + NADH + H+ (R01388, EC 1.1.1.29). Catalysed by glycerate dehydrogenase: MOVS_01790.
- Glycine <=> Ammonia. Glycine + Tetrahydrofolate + NAD+ <=> 5,10-Methylenetetrahydrofolate + Ammonia + CO2 + NADH + H+ (R01221, EC 1.4.1.27). Catalysed by glycine cleavage system P protein (glycine dehydrogenase): MOVS_03885; dihydrolipoyl dehydrogenase: MOVS_00395; glycine cleavage system T protein (aminomethyltransferase): MOVS_03900; glycine cleavage system H protein: MOVS_03890.
- Demethylmenaquinol <=> Menaquinol. Demethylmenaquinol + S-Adenosyl-L-methionine <=> Menaquinol + S-Adenosyl-L-homocysteine (R09736, EC 2.1.1.163). Catalysed by demethylmenaquinone methyltransferase / 2-methoxy-6-polyprenyl-1,4-benzoquinol methylase: MOVS_03195.
- D-Mannose 6-phosphate <=> D-Mannose 1-phosphate (R01818, EC 5.4.2.8). Catalysed by phosphomannomutase: MOVS_10080.
- D-Mannose 1-phosphate <=> GDP-mannose. GTP + D-Mannose 1-phosphate <=> Diphosphate + GDP-mannose (R00885, EC 2.7.7.13). Catalysed by mannose-1-phosphate guanylyltransferase: cpsB (MOVS_04520).
- Anthraniloyl-CoA <=> 2-Methylquinolin-4-ol. Anthraniloyl-CoA + 2 Malonyl-CoA <=> 2-Methylquinolin-4-ol + 3 CO2 + 3 CoA (R12049, EC 2.3.1.-). Catalysed by acyl carrier protein: MOVS_08285.
- Indoleglycerol phosphate <=> Indole. Indoleglycerol phosphate <=> Indole + D-Glyceraldehyde 3-phosphate (R02340, EC 4.2.1.20). Catalysed by tryptophan synthase alpha chain: MOVS_02975; tryptophan synthase beta chain: MOVS_02965.
- L-Methionine <=> S-Adenosyl-L-methionine. Orthophosphate + Diphosphate + S-Adenosyl-L-methionine <=> ATP + L-Methionine + H2O (R00177, EC 2.5.1.6). Catalysed by S-adenosylmethionine synthetase: MOVS_03370.
- L-Arogenate <=> L-Phenylalanine. L-Arogenate <=> L-Phenylalanine + H2O + CO2 (R00691, EC 4.2.1.51). Catalysed by chorismate mutase / prephenate dehydratase: MOVS_04725.
- L-Glutamate + L-Cysteine => gamma-L-Glutamyl-L-cysteine. ATP + L-Glutamate + L-Cysteine <=> ADP + Orthophosphate + gamma-L-Glutamyl-L-cysteine (R00894, EC 6.3.2.2). Catalysed by glutamate---cysteine ligase: MOVS_10355.
- trans,trans-Farnesyl diphosphate <=> di-trans,poly-cis-Undecaprenyl diphosphate. trans,trans-Farnesyl diphosphate + 8 Isopentenyl diphosphate <=> di-trans,poly-cis-Undecaprenyl diphosphate + 8 Diphosphate (R06447, EC 2.5.1.31). Catalysed by undecaprenyl diphosphate synthase: MOVS_04065.
- trans,trans-Farnesyl diphosphate <=> all-trans-Octaprenyl diphosphate. trans,trans-Farnesyl diphosphate + 5 Isopentenyl diphosphate <=> all-trans-Octaprenyl diphosphate + 5 Diphosphate (R09248, EC 2.5.1.90). Catalysed by octaprenyl-diphosphate synthase: MOVS_06495.
- Acyl-carrier protein + Malonyl-CoA <=> Malonyl-[acyl-carrier protein]. Malonyl-CoA + Acyl-carrier protein <=> CoA + Malonyl-[acyl-carrier protein] (R01626, EC 2.3.1.39). Catalysed by [acyl-carrier-protein] S-malonyltransferase: MOVS_08295.
- Acetyl-CoA <=> Malonyl-CoA. ATP + Acetyl-CoA + HCO3- <=> ADP + Orthophosphate + Malonyl-CoA (R00742, EC 6.4.1.2). Catalysed by acetyl-CoA carboxylase, biotin carboxylase subunit: MOVS_05295, MOVS_07710; acetyl-CoA carboxylase carboxyl transferase subunit alpha: MOVS_01070; acetyl-CoA carboxylase carboxyl transferase subunit beta: MOVS_02980; acetyl-CoA carboxylase biotin carboxyl carrier protein: MOVS_05300, MOVS_07705, MOVS_07735.
- Propanoyl-CoA + Acetyl-CoA <=> 2-Methylacetoacetyl-CoA. Propanoyl-CoA + Acetyl-CoA <=> CoA + 2-Methylacetoacetyl-CoA (R00927, EC 2.3.1.16). Catalysed by acetyl-CoA acyltransferase: fadA.
- Acetaldehyde <=> Acetate. Acetaldehyde + NADP+ + H2O <=> Acetate + NADPH + H+ (R00711, EC 1.2.1.-). Catalysed by aldehyde dehydrogenase: MOVS_02920.
- Malonyl-CoA <=> Dodecanoyl-[acyl-carrier protein]. Malonyl-CoA + Acetyl-CoA <=> Dodecanoyl-[acyl-carrier protein] (R11671). Catalysed by 3-oxoacyl-[acyl-carrier protein] reductase: fabG (MOVS_03835), fabG (MOVS_08290); enoyl-[acyl-carrier protein] reductase I: MOVS_04000; [acyl-carrier-protein] S-malonyltransferase: MOVS_08295.
- Pyruvate <=> Phosphoenolpyruvate. ATP + Pyruvate + H2O <=> AMP + Phosphoenolpyruvate + Orthophosphate (R00199, EC 2.7.9.2). Catalysed by pyruvate, water dikinase: MOVS_06075.
- Pyruvate <=> Acetyl-CoA. Pyruvate + CoA + NAD+ <=> Acetyl-CoA + CO2 + NADH + H+ (R00209, EC 1.2.1.104). Catalysed by pyruvate dehydrogenase E1 component: aceE (MOVS_05385); dihydrolipoyl dehydrogenase: MOVS_00395; pyruvate dehydrogenase E2 component (dihydrolipoyllysine-residue acetyltransferase): MOVS_05380.
- Oxaloacetate <=> Phosphoenolpyruvate. GTP + Oxaloacetate <=> GDP + Phosphoenolpyruvate + CO2 (R00431, EC 4.1.1.32). Catalysed by phosphoenolpyruvate carboxykinase (GTP): MOVS_04170.
- Oxaloacetate <=> Phosphoenolpyruvate. ITP + Oxaloacetate <=> IDP + Phosphoenolpyruvate + CO2 (R00726, EC 4.1.1.32). Catalysed by phosphoenolpyruvate carboxykinase (GTP): MOVS_04170.
- Sinapyl alcohol <=> Syringyl lignin (R03919, EC 1.11.1.21). Catalysed by catalase-peroxidase: MOVS_07960.
- L-Tyrosine <=> 3-(4-Hydroxyphenyl)pyruvate. L-Tyrosine + 2-Oxoglutarate <=> 3-(4-Hydroxyphenyl)pyruvate + L-Glutamate (R00734, EC 2.6.1.57, 2.6.1.9). Catalysed by histidinol-phosphate aminotransferase: MOVS_01045; aromatic-amino-acid transaminase: MOVS_00245.
- Coniferyl alcohol <=> Guaiacyl lignin (R02596, EC 1.11.1.21). Catalysed by catalase-peroxidase: MOVS_07960.
- 4-Coumaryl alcohol <=> p-Hydroxyphenyl lignin (R04007, EC 1.11.1.21). Catalysed by catalase-peroxidase: MOVS_07960.
- Dimethylallyl diphosphate <=> tRNA containing 6-isopentenyladenosine. Dimethylallyl diphosphate + tRNA adenine <=> Diphosphate + tRNA containing 6-isopentenyladenosine (R01122, EC 2.5.1.75). Catalysed by tRNA dimethylallyltransferase: MOVS_04625.
- Dimethylallyl diphosphate <=> 1-Hydroxy-2-methyl-2-butenyl 4-diphosphate. Dimethylallyl diphosphate + 2 Oxidized ferredoxin + H2O <=> 1-Hydroxy-2-methyl-2-butenyl 4-diphosphate + 2 Reduced ferredoxin + 2 H+ (R08210, EC 1.17.7.4). Catalysed by 4-hydroxy-3-methylbut-2-en-1-yl diphosphate reductase: ispH.
- Menaquinone <=> Menaquinol. Menaquinone + H+ + NADH <=> Menaquinol + NAD+ (R02964, EC 1.6.5.2). Catalysed by NAD(P)H dehydrogenase (quinone): MOVS_08160.
- Phylloquinol <=> Phylloquinone. Phylloquinone + NADH + H+ <=> Phylloquinol + NAD+ (R03816, EC 1.6.5.2). Catalysed by NAD(P)H dehydrogenase (quinone): MOVS_08160.
- L-Valine <=> 3-Methyl-2-oxobutanoic acid. L-Valine + Pyruvate <=> 3-Methyl-2-oxobutanoic acid + L-Alanine (R01215, EC 2.6.1.66). Catalysed by valine--pyruvate aminotransferase: MOVS_00030; alanine-synthesizing transaminase: MOVS_06120.
- 2-Oxoglutarate <=> Succinyl-CoA. 2-Oxoglutarate + CoA + NAD+ <=> Succinyl-CoA + CO2 + NADH + H+ (R08549, EC 1.2.1.105). Catalysed by 2-oxoglutarate dehydrogenase E1 component: MOVS_00385; dihydrolipoyl dehydrogenase: MOVS_00395; 2-oxoglutarate dehydrogenase E2 component (dihydrolipoamide succinyltransferase): MOVS_00390.
- L-Glutamate <=> L-Glutamyl 5-phosphate. ATP + L-Glutamate <=> ADP + L-Glutamyl 5-phosphate (R00239, EC 2.7.2.11). Catalysed by glutamate 5-kinase: MOVS_03990.
- L-Glutamate <=> N-Acetyl-L-glutamate. Acetyl-CoA + L-Glutamate <=> CoA + N-Acetyl-L-glutamate (R00259, EC 2.3.1.1). Catalysed by glutamate N-acetyltransferase / amino-acid N-acetyltransferase: argJ (MOVS_05460); amino-acid N-acetyltransferase: MOVS_09735.
- N-Acetyl-L-glutamate <=> N-Acetyl-L-glutamate 5-phosphate. ATP + N-Acetyl-L-glutamate <=> ADP + N-Acetyl-L-glutamate 5-phosphate (R02649, EC 2.7.2.8). Catalysed by acetylglutamate kinase: MOVS_03625.
- L-Glutamate + L-Aspartate 4-semialdehyde <=> 2-Oxoglutarate + L-2,4-Diaminobutanoate (R06977, EC 2.6.1.76). Catalysed by diaminobutyrate-2-oxoglutarate transaminase: MOVS_07670.
- Links L-2,4-Diaminobutanoate and 1,3-Diaminopropane. L-2,4-Diaminobutanoate <=> 1,3-Diaminopropane + CO2 (R07650, EC 4.1.1.86). Catalysed by L-2,4-diaminobutyrate decarboxylase: MOVS_07655.
- Uroporphyrinogen I <=> Coproporphyrinogen I. Uroporphyrinogen I <=> Coproporphyrinogen I + 4 CO2 (R04972, EC 4.1.1.37). Catalysed by uroporphyrinogen decarboxylase: MOVS_03995.
- 3-Phospho-D-glycerate <=> 3-Phospho-D-glyceroyl phosphate. ATP + 3-Phospho-D-glycerate <=> ADP + 3-Phospho-D-glyceroyl phosphate (R01512, EC 2.7.2.3). Catalysed by phosphoglycerate kinase: MOVS_04895.
- 3-Phospho-D-glycerate <=> 3-Phosphonooxypyruvate. 3-Phospho-D-glycerate + NAD+ <=> 3-Phosphonooxypyruvate + NADH + H+ (R01513, EC 1.1.1.95). Catalysed by D-3-phosphoglycerate dehydrogenase / 2-oxoglutarate reductase: MOVS_08795.
- L-Serine <=> Pyruvate. L-Serine <=> Pyruvate + Ammonia (R00220, EC 4.3.1.17, 4.3.1.19). Catalysed by L-serine dehydratase: MOVS_05405; threonine dehydratase: MOVS_03500.
- L-Serine <=> O-Phospho-L-serine. O-Phospho-L-serine + H2O <=> L-Serine + Orthophosphate (R00582, EC 3.1.3.3). Catalysed by phosphoserine phosphatase: MOVS_02685.
- O-Phospho-L-serine <=> 3-Phosphonooxypyruvate. O-Phospho-L-serine + 2-Oxoglutarate <=> 3-Phosphonooxypyruvate + L-Glutamate (R04173, EC 2.6.1.52). Catalysed by phosphoserine aminotransferase: MOVS_04985.
- 2-(2'-Methylthio)ethylmalic acid <=> 3-(2'-Methylthio)ethylmalic acid (R08620, EC 4.2.1.170). Catalysed by 3-isopropylmalate/(R)-2-methylmalate dehydratase large subunit: MOVS_04925.
- 2-Oxo-5-methylthiopentanoic acid <=> Homomethionine. 2-Oxo-5-methylthiopentanoic acid + L-Amino acid <=> Homomethionine + 2-Oxo acid (R08622, EC 2.6.1.-). Catalysed by branched-chain amino acid aminotransferase: MOVS_05840.
- L-Homocysteine <=> L-Methionine. 5-Methyltetrahydropteroyltri-L-glutamate + L-Homocysteine <=> Tetrahydropteroyltri-L-glutamate + L-Methionine (R04405, EC 2.1.1.14). Catalysed by 5-methyltetrahydropteroyltriglutamate--homocysteine methyltransferase: MOVS_05030.
- 2-Phospho-D-glycerate <=> Phosphoenolpyruvate. 2-Phospho-D-glycerate <=> Phosphoenolpyruvate + H2O (R00658, EC 4.2.1.11). Catalysed by enolase 1/2/3: eno (MOVS_03100).
- 2-Phospho-D-glycerate <=> 3-Phospho-D-glycerate (R01518, EC 5.4.2.12). Catalysed by 2,3-bisphosphoglycerate-independent phosphoglycerate mutase: MOVS_05740.
- Ammonia <=> L-Glutamine. L-Glutamine + H2O <=> L-Glutamate + Ammonia (R00256, EC 6.3.5.5). Catalysed by carbamoyl-phosphate synthase large subunit: carB; carbamoyl-phosphate synthase small subunit: MOVS_06975.
- L-Proline <=> (S)-1-Pyrroline-5-carboxylate. L-Proline + NAD+ <=> (S)-1-Pyrroline-5-carboxylate + NADH + H+ (R01248, EC 1.5.1.2). Catalysed by pyrroline-5-carboxylate reductase: MOVS_01080.
- L-Proline <=> (S)-1-Pyrroline-5-carboxylate. L-Proline + NADP+ <=> (S)-1-Pyrroline-5-carboxylate + NADPH + H+ (R01251, EC 1.5.1.2). Catalysed by pyrroline-5-carboxylate reductase: MOVS_01080.
- L-Proline <=> (S)-1-Pyrroline-5-carboxylate. L-Proline + Quinone <=> (S)-1-Pyrroline-5-carboxylate + Hydroquinone (R01253, EC 1.5.5.2). Catalysed by RHH-type transcriptional regulator, proline utilization regulon repressor / proline dehydrogenase / delta 1-pyrroline-5-carboxylate dehydrogenase: MOVS_05695.
- CDP-diacylglycerol <=> Phosphatidylserine. CDP-diacylglycerol + L-Serine <=> CMP + Phosphatidylserine (R01800, EC 2.7.8.8). Catalysed by CDP-diacylglycerol---serine O-phosphatidyltransferase: MOVS_07905.
- Phosphatidylserine <=> Phosphatidylethanolamine. Phosphatidylserine <=> Phosphatidylethanolamine + CO2 (R02055, EC 4.1.1.65). Catalysed by phosphatidylserine decarboxylase: MOVS_09050.
- Phosphatidate <=> CDP-diacylglycerol. CTP + Phosphatidate <=> Diphosphate + CDP-diacylglycerol (R01799, EC 2.7.7.41). Catalysed by phosphatidate cytidylyltransferase: MOVS_04070.
- Links Triacylglycerol and 1,2-Diacyl-sn-glycerol. Triacylglycerol + CoA <=> 1,2-Diacyl-sn-glycerol + Acyl-CoA (R02251, EC 2.3.1.20). Catalysed by wax synthase / diacylglycerol O-acyltransferase: MOVS_03050.
- Phosphatidylcholine <=> (9Z,12Z,15Z)-Octadecatrienoic acid. Phosphatidylcholine + H2O <=> 1-Acyl-sn-glycero-3-phosphocholine + (9Z,12Z,15Z)-Octadecatrienoic acid (R07859, EC 3.1.1.4). Catalysed by phospholipase A1/A2: MOVS_07520.
- Phosphatidylcholine <=> (9Z,12Z,15Z)-Octadecatrienoic acid. Phosphatidylcholine + H2O <=> 2-Acyl-sn-glycero-3-phosphocholine + (9Z,12Z,15Z)-Octadecatrienoic acid (R07860, EC 3.1.1.32). Catalysed by phospholipase A1/A2: MOVS_07520.
- ADP <=> ATP. ATP + NDP <=> ADP + Nucleoside triphosphate (R00331, EC 2.7.4.6). Catalysed by nucleoside-diphosphate kinase: MOVS_06655.
- L-Glutamate 5-semialdehyde <=> L-Glutamyl 5-phosphate. L-Glutamate 5-semialdehyde + Orthophosphate + NADP+ <=> L-Glutamyl 5-phosphate + NADPH + H+ (R03313, EC 1.2.1.41). Catalysed by glutamate-5-semialdehyde dehydrogenase: MOVS_09865.
- N-Acetyl-L-glutamate 5-semialdehyde <=> N-Acetyl-L-glutamate 5-phosphate. N-Acetyl-L-glutamate 5-semialdehyde + Orthophosphate + NADP+ <=> N-Acetyl-L-glutamate 5-phosphate + NADPH + H+ (R03443, EC 1.2.1.38). Catalysed by N-acetyl-gamma-glutamyl-phosphate reductase: MOVS_05990.
- sn-Glycerol 3-phosphate <=> Glycerone phosphate. sn-Glycerol 3-phosphate + NAD+ <=> Glycerone phosphate + NADH + H+ (R00842, EC 1.1.1.94). Catalysed by glycerol-3-phosphate dehydrogenase (NAD(P)+): MOVS_05545.
- sn-Glycerol 3-phosphate <=> Glycerone phosphate. sn-Glycerol 3-phosphate + NADP+ <=> Glycerone phosphate + NADPH + H+ (R00844, EC 1.1.1.94). Catalysed by glycerol-3-phosphate dehydrogenase (NAD(P)+): MOVS_05545.
- sn-Glycerol 3-phosphate <=> 1-Acyl-sn-glycerol 3-phosphate. sn-Glycerol 3-phosphate + Acyl-CoA <=> 1-Acyl-sn-glycerol 3-phosphate + CoA (R00851, EC 2.3.1.15). Catalysed by glycerol-3-phosphate O-acyltransferase: MOVS_09990.
- D-Ribulose 5-phosphate <=> D-Xylulose 5-phosphate (R01529, EC 5.1.3.1). Catalysed by ribulose-phosphate 3-epimerase: MOVS_04845.
- 2-Polyprenyl-6-methoxyphenol <=> 2-Polyprenyl-6-methoxy-1,4-benzoquinone. 2-Polyprenyl-6-methoxyphenol + Oxygen <=> 2-Polyprenyl-6-methoxy-1,4-benzoquinone + H2O (R08773, EC 1.14.13.-). Catalysed by 2-octaprenyl-6-methoxyphenol hydroxylase: MOVS_03395.
- 2-Polyprenyl-6-methoxy-1,4-benzoquinone <=> 2-Polyprenyl-3-methyl-6-methoxy-1,4-benzoquinone. 2-Polyprenyl-6-methoxy-1,4-benzoquinone + S-Adenosyl-L-methionine <=> 2-Polyprenyl-3-methyl-6-methoxy-1,4-benzoquinone + S-Adenosyl-L-homocysteine (R08774). Catalysed by demethylmenaquinone methyltransferase / 2-methoxy-6-polyprenyl-1,4-benzoquinol methylase: MOVS_03195.
- D-Fructose 1,6-bisphosphate <=> Glycerone phosphate + D-Glyceraldehyde 3-phosphate (R01068, EC 4.1.2.13). Catalysed by fructose-bisphosphate aldolase, class II: MOVS_04905.
- D-Glyceraldehyde 3-phosphate <=> Glycerone phosphate (R01015, EC 5.3.1.1). Catalysed by triosephosphate isomerase (TIM): MOVS_09675.
- D-Glyceraldehyde 3-phosphate <=> 3-Phospho-D-glyceroyl phosphate. D-Glyceraldehyde 3-phosphate + Orthophosphate + NAD+ <=> 3-Phospho-D-glyceroyl phosphate + NADH + H+ (R01061, EC 1.2.1.12). Catalysed by glyceraldehyde 3-phosphate dehydrogenase (phosphorylating): MOVS_02930, MOVS_03960.
- D-Glyceraldehyde 3-phosphate + D-Fructose 6-phosphate <=> D-Erythrose 4-phosphate + D-Xylulose 5-phosphate. D-Fructose 6-phosphate + D-Glyceraldehyde 3-phosphate <=> D-Erythrose 4-phosphate + D-Xylulose 5-phosphate (R01067, EC 2.2.1.1). Catalysed by transketolase: MOVS_02915.
- D-Glyceraldehyde 3-phosphate + Sedoheptulose 7-phosphate <=> D-Xylulose 5-phosphate + D-Ribose 5-phosphate. Sedoheptulose 7-phosphate + D-Glyceraldehyde 3-phosphate <=> D-Ribose 5-phosphate + D-Xylulose 5-phosphate (R01641, EC 2.2.1.1). Catalysed by transketolase: MOVS_02915.
- D-Ribose 5-phosphate <=> 5-Phospho-alpha-D-ribose 1-diphosphate. ATP + D-Ribose 5-phosphate <=> AMP + 5-Phospho-alpha-D-ribose 1-diphosphate (R01049, EC 2.7.6.1). Catalysed by ribose-phosphate pyrophosphokinase: MOVS_01140.
- D-Ribose 5-phosphate <=> D-Ribulose 5-phosphate (R01056, EC 5.3.1.6). Catalysed by ribose 5-phosphate isomerase A: MOVS_05535.
- D-Glyceraldehyde 3-phosphate + Sedoheptulose 7-phosphate <=> D-Erythrose 4-phosphate + D-Fructose 6-phosphate. Sedoheptulose 7-phosphate + D-Glyceraldehyde 3-phosphate <=> D-Erythrose 4-phosphate + D-Fructose 6-phosphate (R08575, EC 2.2.1.2). Catalysed by transaldolase: MOVS_04720.
- D-Fructose 6-phosphate <=> D-Fructose 1,6-bisphosphate. D-Fructose 1,6-bisphosphate + H2O <=> D-Fructose 6-phosphate + Orthophosphate (R00762, EC 3.1.3.11). Catalysed by fructose-1,6-bisphosphatase I: MOVS_08205.
- 2-Oxoadipate <=> Glutaryl-CoA. 2-Oxoadipate + CoA + NAD+ <=> Glutaryl-CoA + CO2 + NADH + H+ (R01933, EC 1.2.1.-). Catalysed by dihydrolipoyl dehydrogenase: MOVS_00395; 2-oxoglutarate dehydrogenase E2 component (dihydrolipoamide succinyltransferase): MOVS_00390.
- Glutaryl-CoA <=> Crotonoyl-CoA. Glutaryl-CoA + Electron-transferring flavoprotein <=> Crotonoyl-CoA + Reduced electron-transferring flavoprotein + CO2 (R02488, EC 1.3.8.6). Catalysed by glutaryl-CoA dehydrogenase: MOVS_10090.
- Indole <=> L-Tryptophan. L-Serine + Indole <=> L-Tryptophan + H2O (R00674, EC 4.2.1.20). Catalysed by tryptophan synthase alpha chain: MOVS_02975; tryptophan synthase beta chain: MOVS_02965.
- Prephenate <=> 3-(4-Hydroxyphenyl)pyruvate. Prephenate + NAD+ <=> 3-(4-Hydroxyphenyl)pyruvate + CO2 + NADH + H+ (R01728, EC 1.3.1.12). Catalysed by cyclohexadieny/prephenate dehydrogenase / 3-phosphoshikimate 1-carboxyvinyltransferase: MOVS_04730.
- Isocitrate <=> Oxalosuccinate. Isocitrate + NADP+ <=> Oxalosuccinate + NADPH + H+ (R01899, EC 1.1.1.42). Catalysed by isocitrate dehydrogenase: MOVS_07585.
- Oxalosuccinate <=> 2-Oxoglutarate. Oxalosuccinate <=> 2-Oxoglutarate + CO2 (R00268, EC 1.1.1.42). Catalysed by isocitrate dehydrogenase: MOVS_07585.
- (S)-Malate <=> Fumarate. (S)-Malate <=> Fumarate + H2O (R01082, EC 4.2.1.2). Catalysed by fumarate hydratase, class I: MOVS_01050; fumarate hydratase, class II: MOVS_05655.
- alpha-D-Glucose 6-phosphate <=> beta-D-Glucose 6-phosphate (R02739, EC 5.3.1.9). Catalysed by glucose-6-phosphate isomerase: MOVS_00410.
- alpha-D-Glucose 6-phosphate <=> beta-D-Fructose 6-phosphate (R02740, EC 5.3.1.9). Catalysed by glucose-6-phosphate isomerase: MOVS_00410.
- alpha-D-Glucose 6-phosphate <=> D-Fructose 6-phosphate (R13199, EC 5.3.1.9). Catalysed by glucose-6-phosphate isomerase: MOVS_00410.
- D-Glucose 6-phosphate <=> D-Fructose 6-phosphate (R00771, EC 5.3.1.9). Catalysed by glucose-6-phosphate isomerase: MOVS_00410.
- 1D-myo-Inositol 3-phosphate <=> myo-Inositol. 1D-myo-Inositol 3-phosphate + H2O <=> myo-Inositol + Orthophosphate (R01187, EC 3.1.3.25). Catalysed by myo-inositol-1(or 4)-monophosphatase: MOVS_03045.
- Succinate <=> Fumarate. Quinone + Succinate <=> Hydroquinone + Fumarate (R02164, EC 1.3.5.1). Catalysed by succinate dehydrogenase flavoprotein subunit: MOVS_00290; succinate dehydrogenase iron-sulfur subunit: sdhB (MOVS_00295); succinate dehydrogenase cytochrome b subunit: MOVS_00280; succinate dehydrogenase membrane anchor subunit: MOVS_00285.
- Succinate <=> Succinyl-CoA. Succinyl-CoA + Acetate <=> Acetyl-CoA + Succinate (R10343, EC 2.8.3.18). Catalysed by succinyl-CoA:acetate CoA-transferase: MOVS_03815.
- L-Threonine <=> Glycine. L-Threonine <=> Glycine + Acetaldehyde (R00751, EC 4.1.2.48). Catalysed by threonine aldolase: MOVS_02255.
- L-Threonine <=> 2-Oxobutanoate. L-Threonine <=> 2-Oxobutanoate + Ammonia (R00996, EC 4.3.1.19). Catalysed by threonine dehydratase: MOVS_03500.
- Fe-coproporphyrin III <=> Coproporphyrin III. Fe-coproporphyrin III + 2 H+ <=> Coproporphyrin III + Fe2+ (R11329, EC 4.99.1.9). Catalysed by protoporphyrin/coproporphyrin ferrochelatase: hemH.
- Aminofructose 6-phosphate <=> Iminoerythrose 4-phosphate. Aminofructose 6-phosphate + D-Ribose 5-phosphate <=> Iminoerythrose 4-phosphate + Sedoheptulose 7-phosphate (R06590, EC 2.2.1.1). Catalysed by transketolase: MOVS_02915.
- AMP <=> ADP. ATP + AMP <=> 2 ADP (R00127, EC 2.7.4.3). Catalysed by adenylate kinase: MOVS_03780.
- IMP <=> 1-(5'-Phosphoribosyl)-5-formamido-4-imidazolecarboxamide. IMP + H2O <=> 1-(5'-Phosphoribosyl)-5-formamido-4-imidazolecarboxamide (R01127, EC 3.5.4.10). Catalysed by phosphoribosylaminoimidazolecarboxamide formyltransferase / IMP cyclohydrolase: purH (MOVS_03130).
- IMP <=> Xanthosine 5'-phosphate. IMP + NAD+ + H2O <=> Xanthosine 5'-phosphate + NADH + H+ (R01130, EC 1.1.1.205). Catalysed by IMP dehydrogenase: MOVS_07315.
- Xanthosine 5'-phosphate <=> Xanthine. Xanthosine 5'-phosphate + Diphosphate <=> Xanthine + 5-Phospho-alpha-D-ribose 1-diphosphate (R02142, EC 2.4.2.8). Catalysed by hypoxanthine phosphoribosyltransferase: MOVS_03850.
- Xanthosine 5'-phosphate <=> Xanthosine. Xanthosine 5'-phosphate + H2O <=> Xanthosine + Orthophosphate (R02719, EC 3.1.3.5). Catalysed by 5'-nucleotidase: MOVS_02290.
- L-Asparagine <=> L-Aspartate. L-Asparagine + H2O <=> L-Aspartate + Ammonia (R00485, EC 3.5.1.1). Catalysed by L-asparaginase: MOVS_06205.
- Ethanol <=> Acetaldehyde. Ethanol + NAD+ <=> Acetaldehyde + NADH + H+ (R00754, EC 1.1.1.1). Catalysed by alcohol dehydrogenase, propanol-preferring: adhP (MOVS_08630).
- 5-Phosphoribosylamine <=> 5-Phospho-alpha-D-ribose 1-diphosphate. 5-Phosphoribosylamine + Diphosphate + L-Glutamate <=> L-Glutamine + 5-Phospho-alpha-D-ribose 1-diphosphate + H2O (R01072, EC 2.4.2.14). Catalysed by amidophosphoribosyltransferase: MOVS_04710.
- L-Leucine <=> 4-Methyl-2-oxopentanoate. L-Leucine + 2-Oxoglutarate <=> 4-Methyl-2-oxopentanoate + L-Glutamate (R01090, EC 2.6.1.42). Catalysed by branched-chain amino acid aminotransferase: MOVS_05840.
- (S)-3-Hydroxybutanoyl-CoA <=> Acetoacetyl-CoA. (S)-3-Hydroxybutanoyl-CoA + NAD+ <=> Acetoacetyl-CoA + NADH + H+ (R01975, EC 1.1.1.35). Catalysed by 3-hydroxyacyl-CoA dehydrogenase / enoyl-CoA hydratase / 3-hydroxybutyryl-CoA epimerase / enoyl-CoA isomerase: fadB (MOVS_00455).
- N-Acetylornithine <=> N-Acetyl-L-glutamate 5-semialdehyde. N-Acetylornithine + 2-Oxoglutarate <=> N-Acetyl-L-glutamate 5-semialdehyde + L-Glutamate (R02283, EC 2.6.1.11). Catalysed by acetylornithine/N-succinyldiaminopimelate aminotransferase: MOVS_05520.
- Long-chain alcohol <=> Wax ester. Long-chain acyl-CoA + Long-chain alcohol <=> CoA + Wax ester (R13459, EC 2.3.1.75). Catalysed by wax synthase / diacylglycerol O-acyltransferase: MOVS_03050.
- (S)-3-Hydroxybutanoyl-CoA <=> Crotonoyl-CoA. (S)-3-Hydroxybutanoyl-CoA <=> Crotonoyl-CoA + H2O (R03026, EC 4.2.1.17). Catalysed by 3-hydroxyacyl-CoA dehydrogenase / enoyl-CoA hydratase / 3-hydroxybutyryl-CoA epimerase / enoyl-CoA isomerase: fadB.
- 5-Phosphoribosylamine <=> 5'-Phosphoribosylglycinamide. ATP + 5-Phosphoribosylamine + Glycine <=> ADP + Orthophosphate + 5'-Phosphoribosylglycinamide (R04144, EC 6.3.4.13). Catalysed by phosphoribosylamine---glycine ligase: MOVS_05790.
- 5'-Phosphoribosylglycinamide <=> 5'-Phosphoribosyl-N-formylglycinamide. 10-Formyltetrahydrofolate + 5'-Phosphoribosylglycinamide <=> Tetrahydrofolate + 5'-Phosphoribosyl-N-formylglycinamide (R04325, EC 2.1.2.2). Catalysed by phosphoribosylglycinamide formyltransferase 1: MOVS_06775.
- 5'-Phosphoribosyl-N-formylglycinamide <=> 2-(Formamido)-N1-(5'-phosphoribosyl)acetamidine. ATP + 5'-Phosphoribosyl-N-formylglycinamide + L-Glutamine + H2O <=> ADP + Orthophosphate + 2-(Formamido)-N1-(5'-phosphoribosyl)acetamidine + L-Glutamate (R04463, EC 6.3.5.3). Catalysed by phosphoribosylformylglycinamidine synthase: MOVS_09580.
- 2-(Formamido)-N1-(5'-phosphoribosyl)acetamidine <=> Aminoimidazole ribotide. ATP + 2-(Formamido)-N1-(5'-phosphoribosyl)acetamidine <=> ADP + Orthophosphate + Aminoimidazole ribotide (R04208, EC 6.3.3.1). Catalysed by phosphoribosylformylglycinamidine cyclo-ligase: MOVS_06780.
- Aminoimidazole ribotide <=> 5-Carboxyamino-1-(5-phospho-D-ribosyl)imidazole. ATP + Aminoimidazole ribotide + HCO3- <=> ADP + Orthophosphate + 5-Carboxyamino-1-(5-phospho-D-ribosyl)imidazole (R07404, EC 6.3.4.18). Catalysed by 5-(carboxyamino)imidazole ribonucleotide synthase: MOVS_08565.
- 5-Carboxyamino-1-(5-phospho-D-ribosyl)imidazole <=> 1-(5-Phospho-D-ribosyl)-5-amino-4-imidazolecarboxylate (R07405, EC 5.4.99.18). Catalysed by 5-(carboxyamino)imidazole ribonucleotide mutase: MOVS_08560.
- 1-(5-Phospho-D-ribosyl)-5-amino-4-imidazolecarboxylate <=> 1-(5'-Phosphoribosyl)-5-amino-4-(N-succinocarboxamide)-imidazole. ATP + 1-(5-Phospho-D-ribosyl)-5-amino-4-imidazolecarboxylate + L-Aspartate <=> ADP + Orthophosphate + 1-(5'-Phosphoribosyl)-5-amino-4-(N-succinocarboxamide)-imidazole (R04591, EC 6.3.2.6). Catalysed by phosphoribosylaminoimidazole-succinocarboxamide synthase: MOVS_09810.
- 1-(5'-Phosphoribosyl)-5-amino-4-(N-succinocarboxamide)-imidazole <=> 1-(5'-Phosphoribosyl)-5-amino-4-imidazolecarboxamide. 1-(5'-Phosphoribosyl)-5-amino-4-(N-succinocarboxamide)-imidazole <=> Fumarate + 1-(5'-Phosphoribosyl)-5-amino-4-imidazolecarboxamide (R04559, EC 4.3.2.2). Catalysed by adenylosuccinate lyase: MOVS_04275.
- 1-(5'-Phosphoribosyl)-5-amino-4-imidazolecarboxamide <=> 1-(5'-Phosphoribosyl)-5-formamido-4-imidazolecarboxamide. 10-Formyltetrahydrofolate + 1-(5'-Phosphoribosyl)-5-amino-4-imidazolecarboxamide <=> Tetrahydrofolate + 1-(5'-Phosphoribosyl)-5-formamido-4-imidazolecarboxamide (R04560, EC 2.1.2.3). Catalysed by phosphoribosylaminoimidazolecarboxamide formyltransferase / IMP cyclohydrolase: purH.
- (2S,3S)-3-Hydroxy-2-methylbutanoyl-CoA <=> 2-Methylacetoacetyl-CoA. (2S,3S)-3-Hydroxy-2-methylbutanoyl-CoA + NAD+ <=> 2-Methylacetoacetyl-CoA + NADH + H+ (R04203, EC 1.1.1.35). Catalysed by 3-hydroxyacyl-CoA dehydrogenase / enoyl-CoA hydratase / 3-hydroxybutyryl-CoA epimerase / enoyl-CoA isomerase: fadB.
- (2S,3S)-3-Hydroxy-2-methylbutanoyl-CoA <=> 2-Methylbut-2-enoyl-CoA. (2S,3S)-3-Hydroxy-2-methylbutanoyl-CoA <=> 2-Methylbut-2-enoyl-CoA + H2O (R04204, EC 4.2.1.17). Catalysed by 3-hydroxyacyl-CoA dehydrogenase / enoyl-CoA hydratase / 3-hydroxybutyryl-CoA epimerase / enoyl-CoA isomerase: fadB.
- 2-Octaprenyl-6-methoxy-1,4-benzoquinone <=> 2-Octaprenyl-3-methyl-6-methoxy-1,4-benzoquinone. 2-Octaprenyl-6-methoxy-1,4-benzoquinone + S-Adenosyl-L-methionine <=> 2-Octaprenyl-3-methyl-6-methoxy-1,4-benzoquinone + S-Adenosyl-L-homocysteine (R04990). Catalysed by demethylmenaquinone methyltransferase / 2-methoxy-6-polyprenyl-1,4-benzoquinol methylase: MOVS_03195.
- 2-Octaprenyl-3-methyl-5-hydroxy-6-methoxy-1,4-benzoquinone <=> Ubiquinone-8. 2-Octaprenyl-3-methyl-5-hydroxy-6-methoxy-1,4-benzoquinone + S-Adenosyl-L-methionine <=> Ubiquinone-8 + S-Adenosyl-L-homocysteine (R05614, EC 2.1.1.64). Catalysed by 2-polyprenyl-6-hydroxyphenyl methylase / 3-demethylubiquinone-9 3-methyltransferase: MOVS_10025.
- UDP-glucose <=> D-Glucose 1-phosphate. UTP + D-Glucose 1-phosphate <=> Diphosphate + UDP-glucose (R00289, EC 2.7.7.9). Catalysed by UTP--glucose-1-phosphate uridylyltransferase: MOVS_00405.
- Enzyme N6-(dihydrolipoyl)lysine + NAD+ <=> Enzyme N6-(lipoyl)lysine + NADH + H+ (R07618, EC 1.8.1.4). Catalysed by dihydrolipoyl dehydrogenase: MOVS_00395.

This pathway is Biosynthesis of secondary metabolites - Moraxella ovis.
KEGG pathway moi01110

[Modules complete in this genome]
- Valine/isoleucine biosynthesis, pyruvate => valine / 2-oxobutanoate => isoleucine (M00019)
- Cysteine biosynthesis, serine => cysteine (M00021)
- Shikimate pathway, phosphoenolpyruvate + erythrose-4P => chorismate (M00022)
- Tryptophan biosynthesis, chorismate => tryptophan (M00023)
- Phenylalanine biosynthesis, chorismate => phenylpyruvate => phenylalanine (M00024)
- Histidine biosynthesis, PRPP => histidine (M00026)
- Tyrosine biosynthesis, chorismate => arogenate => tyrosine (M00040)
- Glyoxylate cycle (M00012)
- Threonine biosynthesis, aspartate => homoserine => threonine (M00018)
- Leucine biosynthesis, 2-oxoisovalerate => 2-oxoisocaproate (M00432)
